One subsystem of metacyc_16_0_correct_with_REVERSE (sthiele/pyasp), a genome-scale metabolic model of an organism or community that the file does not name: 7 reactions.
The model file names no subsystems; reactions are grouped by the subsystem or pathway that their identifiers have in BiGG, VMH, KEGG or MetaCyc, so a group may be only a fragment of its pathway.

1. Beta-ketoglutaric-isocitric carboxylase
   D-threo-isocitrate: C6H5O7 + NAD+: C21H26N7O14P2 <=> 2-oxoglutarate: C5H4O5 + CO2: CO2 + NADH: C21H27N7O14P2  (CCO-CYTOSOL)

2. IDH (ambiguous)
   D-threo-isocitrate: C6H5O7 + NADP+: C21H25N7O17P3 => oxalosuccinate: C6H3O7 + NADPH: C21H26N7O17P3 + H+: H  (CCO-CYTOSOL)

3. Oxalosuccinate:NADP+ oxidoreductase (decarboxylating)
   oxalosuccinate: C6H3O7 + H+: H => 2-oxoglutarate: C5H4O5 + CO2: CO2  (CCO-CYTOSOL)

4. (S)-malate:NAD+ oxidoreductase
   oxaloacetate: C4H2O5 + NAD(P)H: + H+: H => (S)-malate: C4H4O5 + NAD(P)+:  (CCO-CYTOSOL)

5. Citrate oxaloacetate-lyase ((pro-3S)-CH2COO- -> acetyl-CoA)
   oxaloacetate: C4H2O5 + H2O: H2O + acetyl-CoA: C23H34N7O17P3S <=> H+: H + citrate: C6H5O7 + coenzyme A: C21H32N7O16P3S  (CCO-CYTOSOL)

6. citrate hydro-lyase
   citrate: C6H5O7 <=> H2O: H2O + cis-aconitate: C6H3O6  (CCO-CYTOSOL)

7. Succinate:CoA ligase (GDP-forming)
   succinate: C4H4O4 + ITP: C10H11N4O14P3 + coenzyme A: C21H32N7O16P3S <=> succinyl-CoA: C25H35N7O19P3S + IDP: C10H11N4O11P2 + phosphate: HO4P  (CCO-CYTOSOL)

Subsystem: Citrate cycle (TCA cycle)